Vitamin B6 metabolism in Pseudomonas aeruginosa 152504
Subsystem of AGORA2 Pseudomonas aeruginosa 152504, a genome-scale metabolic model of Pseudomonas aeruginosa 152504, version 2.01. It holds 14 reactions and 16 genes.
Reactions are grouped by the subsystem they have in other AGORA2 strains.

1. Erythrose 4-phosphate dehydrogenase (E4PD), EC 1.2.1.72
   D-Erythrose 4-phosphate + H2O + NAD+ ⇌ 4-Phospho-D-erythronate + 2 H+ + NADH  (cytoplasm)
   Genes: 983919.3.2211.peg or 983919.3.4575.peg
   MetaNetX MNXR1822

2. Erythronate 4-phosphate (4per) dehydrogenase (PERD), EC 1.1.1.290
   4-Phospho-D-erythronate + NAD+ ⇌ H+ + NADH + 2-Oxo-3-hydroxy-4-phosphobutanoate  (cytoplasm)
   Genes: 983919.3.1140_4.peg or 983919.3.1532_4.peg or 983919.3.1771_3.peg or 983919.3.3911_4.peg
   MetaNetX MNXR4160

3. O-Phospho-4-hydroxy-L-threonine:2-oxoglutarate aminotransferase (OHPBAT), EC 2.6.1.52
   L-glutamate + 2-Oxo-3-hydroxy-4-phosphobutanoate ⇌ 2-Oxoglutarate + O-Phospho-4-hydroxy-L-threonine  (cytoplasm)
   Genes: 983919.3.5772.peg
   MetaNetX MNXR32039

4. 4-Hydroxy-L-threonine synthase (4HTHRS), EC 4.2.3.1
   H2O + O-Phospho-4-hydroxy-L-threonine → 4-Hydroxy-L-threonine + phosphate  (cytoplasm)
   Genes: PA15_RS07145
   MetaNetX MNXR239

5. NAD-dependent threonine 4-phosphate dehydrogenase (PHTHRDH), EC 1.1.1.262
   NAD+ + O-Phospho-4-hydroxy-L-threonine ⇌ 2-Amino-3-oxo-4-phosphonooxybutyrate + H+ + NADH  (cytoplasm)
   Genes: 983919.3.4482_6.peg or 983919.3.744_6.peg
   MetaNetX MNXR85368

6. pyridoxine 5-phosphate synthase (PDX5PSYN), EC 2.6.99.2
   3-Amino-2-oxopropyl phosphate + 1-deoxy-D-xylulose 5-phosphate → 2 H2O + H+ + Pyridoxine 5-phosphate + phosphate  (cytoplasm)
   Genes: 983919.3.3011.peg
   MetaNetX MNXR8716

7. Pyridoxine 5-Phosphate Oxidase (PDX5PO), EC 1.4.3.5
   O2 + Pyridoxine 5-phosphate → Hydrogen peroxide + Pyridoxal 5-phosphate  (cytoplasm)
   Genes: 983919.3.124.peg
   MetaNetX MNXR4138

8. pyridoxine 5-phosphate oxidase (anaerboic (PDX5PO2), EC 1.4.3.5
   NAD+ + Pyridoxine 5-phosphate → H+ + NADH + Pyridoxal 5-phosphate  (cytoplasm)

9. Pyridoxine biosynthesis glutamine amidotransferase (PLPS), EC 2.4.2.-
   Glyceraldehyde 3-phosphate + L-glutamine + D-ribulose 5-phosphate(2-) → L-glutamate + 3 H2O + H+ + phosphate + Pyridoxal 5-phosphate  (cytoplasm)
   MetaNetX MNXR79873

10. Pyridoxamine Kinase (PYDAMK), EC 2.7.1.35
   ATP + Pyridoxamine → ADP + H+ + Pyridoxamine 5-phosphate  (cytoplasm)
   Genes: PA15_RS20280
   Rhea 25107; KEGG R02493; MetaNetX MNXR103357

11. Pyridoxamine 5-Phosphate Oxidase (PYAM5POr), EC 1.4.3.5
   H2O + O2 + Pyridoxamine 5-phosphate → Hydrogen peroxide + Ammonium + Pyridoxal 5-phosphate  (cytoplasm)
   Genes: PA15_RS11805
   MetaNetX MNXR84084

12. Pyridoxine Kinase (PYDXNK), EC 2.7.1.35
   ATP + Pyridoxine → ADP + H+ + Pyridoxine 5-phosphate  (cytoplasm)
   Genes: PA15_RS20280
   Rhea 25111; KEGG R01909; MetaNetX MNXR103362

13. Pyridoxine:Oxygen Oxidoreductase (Deaminating) irreversible (r0389i)
   O2 + Pyridoxine → Hydrogen peroxide + Pyridoxal  (cytoplasm)
   Genes: PA15_RS07015

14. Pyridoxal Kinase (PYDXK), EC 2.7.1.35
   ATP + Pyridoxal → ADP + H+ + Pyridoxal 5-phosphate  (cytoplasm)
   Genes: 983919.3.894_11.peg
   Rhea 10227; KEGG R00174; MetaNetX MNXR103361

Genes: PA15_RS07145, 983919.3.2211.peg, 983919.3.4575.peg, 983919.3.5772.peg, 983919.3.124.peg, 983919.3.3011.peg, 983919.3.1140_4.peg, 983919.3.1532_4.peg, 983919.3.1771_3.peg, 983919.3.3911_4.peg, 983919.3.4482_6.peg, 983919.3.744_6.peg, PA15_RS11805, PA15_RS20280, 983919.3.894_11.peg, PA15_RS07015